One subsystem of Fischerella-sp-NIES-3754 (paromita98/RECONSTRUCTION-OF-GENOME-SCALE-METABOLIC-MODEL), a genome-scale metabolic model of an organism or community that the file does not name: 4 reactions and 2 genes.

- NH3 + ATP + Undecaprenyl-diphospho-N-acetylmuramoyl-(N-acetylglucosamine)-L-alanyl-D-glutamyl-L-lysyl-D-alanyl-D-alanine => Phosphate + H+ + ADP + Undecaprenyl-diphospho-N-acetylmuramoyl-(N-acetylglucosamine)-L-alanyl-D-glutaminyl-L-lysyl-D-alanyl-D-alanine in the cytosol. glutamine synthetase, putative (EC 6.3.1.2), encoded by NZ_AP017305_1_2644785_2646191.
- NH3 + ATP + Undecaprenyl-diphospho-N-acetylmuramoyl--N-acetylglucosamine-L-ala-D-glu-meso-2-6-diaminopimeloyl-D-ala-D-ala => Phosphate + H+ + ADP + Undecaprenyl-diphospho-N-acetylmuramoyl-(N-acetylglucosamine)-L-alanyl-D-glutaminyl-meso-2,6-diaminopimeloyl-D-alanyl-D-alanine in the cytosol. glutamine synthetase, putative (EC 6.3.1.2), encoded by NZ_AP017305_1_2644785_2646191.
- NH3 + ATP + L-Glutamate => Phosphate + H+ + ADP + L-Glutamine in the cytosol. L-Glutamate:ammonia ligase (ADP-forming) (EC 6.3.1.2), encoded by NZ_AP017305_1_2644785_2646191. KEGG R00253; MetaNetX MNXR100024.
- 2 H+ + 2-Oxoglutarate + L-Glutamine + 2 Reducedferredoxin => 2 L-Glutamate + 2 Oxidizedferredoxin in the cytosol. L-Glutamate:ferredoxin oxidoreductase (transaminating) (EC 1.4.7.1), encoded by NZ_AP017305_1_208326_212876.

Subsystem: ammonia assimilation cycle II